One subsystem of EMBL GEMs Corynebacterium bouchesdurhonense SN14, a genome-scale metabolic model of Corynebacterium bouchesdurhonense SN14: 19 reactions and 16 genes.
The model file names no subsystems; reactions are grouped by the subsystem or pathway that their identifiers have in BiGG, VMH, KEGG or MetaCyc, so a group may be only a fragment of its pathway.

- D-Erythrose 4-phosphate + H2O + Phosphoenolpyruvate -> 2-Dehydro-3-deoxy-D-arabino-heptonate 7-phosphate + Phosphate in the cytosol. 3-deoxy-D-arabino-heptulosonate 7-phosphate synthetase (EC 2.5.1.54), encoded by WP_066526374.1.
- 2-Dehydro-3-deoxy-D-arabino-heptonate 7-phosphate -> 3-Dehydroquinate + Phosphate in the cytosol. 3-dehydroquinate synthase (EC 4.2.3.4), encoded by WP_066525197.1.
- 3-Dehydroquinate -> 3-Dehydroshikimate + H2O in the cytosol. 3-dehydroquinate dehydratase, irreversible (EC 4.2.1.10), encoded by WP_066525199.1.
- 3-Dehydroshikimate + H+ + NADPH <-> NADP+ + Shikimate in the cytosol. Shikimate dehydrogenase (EC 1.1.1.282), encoded by WP_066525178.1.
- ATP + Shikimate -> ADP + H+ + Shikimate 5-phosphate in the cytosol. Shikimate kinase (EC 2.7.1.71), encoded by WP_066525195.1.
- Phosphoenolpyruvate + Shikimate 5-phosphate <-> 5-O-(1-Carboxyvinyl)-3-phosphoshikimate + Phosphate in the cytosol. 3-phosphoshikimate 1-carboxyvinyltransferase (EC 2.5.1.19), encoded by WP_078056928.1.
- 5-O-(1-Carboxyvinyl)-3-phosphoshikimate -> Chorismate + Phosphate in the cytosol. Chorismate synthase (EC 4.2.3.5), encoded by WP_066525185.1.
- Chorismate + L-Glutamine -> Anthranilate + L-Glutamate + H+ + Pyruvate in the cytosol. Anthranilate synthase (EC 4.1.3.27), encoded by WP_066528165.1 and WP_066528169.1.
- Anthranilate + 5-Phospho-alpha-D-ribose 1-diphosphate -> Diphosphate + N-(5-Phospho-D-ribosyl)anthranilate in the cytosol. Anthranilate phosphoribosyltransferase (EC 2.4.2.18), encoded by WP_066528169.1.
- N-(5-Phospho-D-ribosyl)anthranilate -> 1-(2-Carboxyphenylamino)-1-deoxy-D-ribulose 5-phosphate in the cytosol. Phosphoribosylanthranilate isomerase (irreversible) (EC 5.3.1.24), encoded by WP_066526203.1 or WP_078056863.1.
- 1-(2-Carboxyphenylamino)-1-deoxy-D-ribulose 5-phosphate + H+ -> C'-(3-Indolyl)-glycerol 3-phosphate + CO2 + H2O in the cytosol. Indole-3-glycerol-phosphate synthase (EC 4.1.1.48), encoded by WP_066526172.1 or WP_078056863.1.
- C'-(3-Indolyl)-glycerol 3-phosphate + L-Serine -> Glyceraldehyde 3-phosphate + H2O + L-Tryptophan in the cytosol. Tryptophan synthase (indoleglycerol phosphate) (EC 4.2.1.20), encoded by WP_066528181.1 and WP_066528183.1.
- C'-(3-Indolyl)-glycerol 3-phosphate -> Glyceraldehyde 3-phosphate + Indole in the cytosol. Tryptophan synthase (indoleglycerol phosphate) (EC 4.2.1.20), encoded by WP_066528181.1 and WP_066528183.1.
- Indole + L-Serine -> H2O + L-Tryptophan in the cytosol. Tryptophan synthase (indole) (EC 4.2.1.20), encoded by WP_066528181.1 and WP_066528183.1.
- 2-Oxoglutarate + L-Phenylalanine <-> L-Glutamate + Phenylpyruvate in the cytosol. Phenylalanine transaminase (EC 2.6.1.9), no gene assigned.
- 2-Oxoglutarate + L-Tyrosine <-> 3-(4-Hydroxyphenyl)pyruvate + L-Glutamate in the cytosol. Tyrosine transaminase (EC 2.6.1.1, 2.6.1.5, 2.6.1.57), no gene assigned.
- Chorismate -> Prephenate in the cytosol. Chorismate mutase (EC 5.4.99.5), no gene assigned.
- NAD+ + Prephenate -> 3-(4-Hydroxyphenyl)pyruvate + CO2 + NADH in the cytosol. Prephenate dehydrogenase (EC 1.3.1.12), encoded by WP_066528568.1.
- H+ + Prephenate -> CO2 + H2O + Phenylpyruvate in the cytosol. Prephenate dehydratase (EC 4.2.1.91), encoded by WP_066527931.1.

Genes: WP_066528169.1, WP_066528165.1, WP_066525185.1, WP_066526374.1, WP_066525197.1, WP_066525199.1, WP_066526172.1, WP_078056863.1, WP_066528568.1, WP_066527931.1, WP_066526203.1, WP_078056928.1, WP_066525178.1, WP_066525195.1, WP_066528181.1, WP_066528183.1

Subsystem: Tyrosine, Tryptophan, and Phenylalanine Metabolism